Path2Models BMID000000140959: Cysteine and methionine metabolism
Organism: Francisella philomiragia subsp. philomiragia (strain ATCC 25017)
19 reactions and 15 genes.
The model assigns no subsystems; reactions are grouped by the KEGG pathway of their KEGG reaction, so a group may be only a fragment of its pathway. Arrows are two-way because the pipeline did not curate directions.

1. L-serine hydro-lyase (adding homocysteine; L-cystathionine-forming) (MNXR1363_i), EC 4.2.1.22
   H2O + L-cystathionine dizwitterion <=> homocysteine zwitterion + L-serine  (intracellular)
   Genes: Fphi_1379

2. O-acetyl-L-homoserine:hydrogen sulfide S-(3-amino-3-carboxypropyl)transferase (MNXR30666_i), EC 2.5.1.49, 4.2.99.10, 4.2.99.8
   O-acetyl-L-homoserine zwitterion + hydrogen sulfide <=> homocysteine zwitterion + acetate  (intracellular)
   Genes: Fphi_0333

3. O3-acetyl-L-serine:hydrogen-sulfide 2-amino-2-carboxyethyltransferase (MNXR30965_i), EC 2.5.1.47, 2.5.1.49, 2.5.1.65, 4.2.99.8
   acetate + L-cysteine zwitterion <=> O-acetyl-L-serine zwitterion + hydrogen sulfide  (intracellular)
   Genes: Fphi_0599

4. acetyl-CoA:L-serine O-acetyltransferase (MNXR4808_i), EC 2.3.1.30
   CoA + O-acetyl-L-serine zwitterion <=> acetyl-CoA(4-) + L-serine  (intracellular)
   Genes: Fphi_0601

5. L-Serine hydro-lyase (MNXR4815_i), EC 4.3.1.17
   2-aminoacrylic acid + H2O <=> L-serine  (intracellular)
   Genes: Fphi_0126

6. O-acetyl-L-homoserine acetate-lyase (L-homocysteine forming) (MNXR14935_i), EC 2.5.1.49
   H(+) + thioredoxin + trioxidosulfanidosulfate(1-) + O-acetyl-L-homoserine zwitterion <=> homocysteine zwitterion + thioredoxin disulfide + acetate + HSO(3)(-)  (intracellular)
   Genes: Fphi_0333

7. ATP:L-aspartate 4-phosphotransferase (MNXR861_i), EC 2.7.2.4
   ATP + L-aspartate(1-) <=> 4-phosphonato-L-aspartic acid(2-) + ADP  (intracellular)
   Genes: Fphi_0313 or Fphi_0877

8. L-Aspartate-4-semialdehyde:NADP+ oxidoreductase (phosphorylating) (MNXR832_i), EC 1.2.1.11
   H(+) + 4-phosphonato-L-aspartic acid(2-) + NADPH <=> L-aspartate 4-semialdehyde + NADP(+) + phosphate  (intracellular)
   Genes: Fphi_0314

9. L-Homoserine:NAD+ oxidoreductase (MNXR3044_i), EC 1.1.1.3
   H(+) + NADH(2-) + L-aspartate 4-semialdehyde <=> L-homoserine zwitterion + NAD(+)  (intracellular)
   Genes: Fphi_0313

10. L-homoserine:NADP+ oxidoreductase (MNXR3045_i), EC 1.1.1.3
   H(+) + L-aspartate 4-semialdehyde + NADPH <=> L-homoserine zwitterion + NADP(+)  (intracellular)
   Genes: Fphi_0313

11. Succinyl-CoA:L-homoserine O-succinyltransferase (MNXR3051_i), EC 2.3.1.46
   CoA + O-succinyl-L-homoserinate(1-) <=> L-homoserine zwitterion + succinyl-CoA(5-)  (intracellular)
   Genes: Fphi_0332

12. Methylthioadenosine methylthioribohydrolase (MNXR55735_i), EC 3.2.2.16, 3.2.2.9
   adenine + 5-S-methyl-5-thio-alpha-D-ribofuranose <=> 5'-S-methyl-5'-thioadenosine + H2O  (intracellular)
   Genes: Fphi_0356

13. ATP:L-methionine S-adenosyltransferase (MNXR3487_i), EC 2.5.1.6
   H2O + ATP + L-methionine zwitterion <=> diphosphate(3-) + S-adenosyl-L-methionine + phosphate  (intracellular)
   Genes: Fphi_1051

14. S-Adenosyl-L-homocysteine homocysteinylribohydrolase (MNXR579_i), EC 3.2.2.9
   adenine + S-(5-deoxy-D-ribos-5-yl)-L-homocysteine zwitterion <=> S-adenosyl-L-homocysteine + H2O  (intracellular)
   Genes: Fphi_0356

15. L-cysteate:2-oxoglutarate aminotransferase (MNXR31786_i), EC 2.6.1.1
   2-oxoglutarate + L-cysteate(1-) <=> 3-sulfonatopyruvate(2-) + L-glutamate  (intracellular)
   Genes: Fphi_0015 or Fphi_0426 or Fphi_0882

16. 3-sulfino-L-alanine:2-oxoglutarate aminotransferase (MNXR54915_i), EC 2.6.1.-, 2.6.1.1
   2-oxoglutarate + 3-sulfino-L-alanine <=> 3-sulfinyl-pyruvate + L-glutamate  (intracellular)
   Genes: Fphi_0015 or Fphi_0426 or Fphi_0882

17. L-Cysteine:2-oxoglutarate aminotransferase (MNXR30967_i), EC 2.6.1.1, 2.6.1.3
   2-oxoglutarate + L-cysteine zwitterion <=> 3-mercaptopyruvate + L-glutamate  (intracellular)
   Genes: Fphi_0015 or Fphi_0426 or Fphi_0882

18. L-cysteine:2-oxoglutarate aminotransferase (MNXR1357_i), EC 2.6.1.1
   2-oxoglutarate + L-cysteine zwitterion <=> 3-mercaptopyruvate + glutamate(1-)  (intracellular)
   Genes: Fphi_0015 or Fphi_0426 or Fphi_0882

19. 3-Sulfino-L-alanine 4-carboxy-lyase (MNXR1355_i), EC 4.1.1.12
   H(+) + 3-sulfino-L-alanine <=> L-alanine zwitterion + sulfur dioxide  (intracellular)
   Genes: Fphi_0481